Metabolic pathways - Molothrus aeneus (bronzed cowbird) (part 3 of 8)
KEGG pathway maen01100
Organism: Molothrus aeneus (bronzed cowbird) (Eukaryotes > Animals > Birds > Passeriformes)
Projected from a reference pathway through KEGG orthologs, so not all of it need apply to this organism.
Only part of this genome's gene assignments is listed here.

[Cholesterol biosynthesis, FPP => cholesterol (module M00101, partly present)]
10) 4alpha-Methylzymosterol <=> 4alpha-Carboxy-5alpha-cholesta-8,24-dien-3beta-ol. 4alpha-Methylzymosterol + 6 Ferrocytochrome b5 + 3 Oxygen + 6 H+ <=> 4alpha-Carboxy-5alpha-cholesta-8,24-dien-3beta-ol + 6 Ferricytochrome b5 + 4 H2O (R12403, EC 1.14.18.9). Catalysed by methylsterol monooxygenase: MSMO1.
11) 4alpha-Carboxy-5alpha-cholesta-8,24-dien-3beta-ol <=> Zymosterone. Reaction R12404.
12) Zymosterone <=> Zymosterol. Reaction R12405.
13) Zymosterol <=> 5alpha-Cholest-8-en-3beta-ol. Zymosterol + NADPH + H+ <=> 5alpha-Cholest-8-en-3beta-ol + NADP+ (R07498, EC 1.3.1.72). Catalysed by Delta24-sterol reductase: DHCR24 (136559951).
14) 5alpha-Cholest-8-en-3beta-ol <=> Lathosterol. Reaction R03353.
15) Lathosterol <=> 7-Dehydrocholesterol. Lathosterol + 2 Ferrocytochrome b5 + Oxygen + 2 H+ <=> 7-Dehydrocholesterol + 2 Ferricytochrome b5 + 2 H2O (R07215, EC 1.14.19.20). Catalysed by Delta7-sterol 5-desaturase: SC5D (136565651).
16) 7-Dehydrocholesterol <=> Cholesterol. Reaction R01451 or R01456.

[Photorespiration (module M00532, partly present)]
1) D-Ribulose 1,5-bisphosphate <=> 2-Phosphoglycolate + 3-Phospho-D-glycerate. Reaction R03140.
2) 2-Phosphoglycolate <=> Glycolate. 2-Phosphoglycolate + H2O <=> Glycolate + Orthophosphate (R01334, EC 3.1.3.18). Catalysed by phosphoglycolate phosphatase: PGP (136563374).
3) Glycolate + Oxygen <=> Glyoxylate + Hydrogen peroxide (R00475, EC 1.1.3.15). Catalysed by (S)-2-hydroxy-acid oxidase: HAO1 (136555138), HAO2 (136569278).
4) Hydrogen peroxide => Oxygen. 2 Hydrogen peroxide <=> Oxygen + 2 H2O (R00009, EC 1.11.1.6). Catalysed by catalase: CAT (136558195).
5) From the product of step 3: Glyoxylate + L-Glutamate <=> 2-Oxoglutarate + Glycine. Glycine + 2-Oxoglutarate <=> Glyoxylate + L-Glutamate (R00372, EC 2.6.1.44). Catalysed by alanine-glyoxylate transaminase / (R)-3-amino-2-methylpropionate-pyruvate transaminase: AGXT2 (136568824); alanine-glyoxylate transaminase / serine-glyoxylate transaminase / serine-pyruvate transaminase: AGXT (136560706).
Alternative to step 5: Glyoxylate <=> Glycine. L-Alanine + Glyoxylate <=> Pyruvate + Glycine (R00369, EC 2.6.1.44). Catalysed by alanine-glyoxylate transaminase / (R)-3-amino-2-methylpropionate-pyruvate transaminase: AGXT2; alanine-glyoxylate transaminase / serine-glyoxylate transaminase / serine-pyruvate transaminase: AGXT.
6) Glycine <=> L-Serine. Reaction R00945.
7) L-Serine + Glyoxylate <=> Hydroxypyruvate + Glycine (R00588, EC 2.6.1.45). Catalysed by alanine-glyoxylate transaminase / serine-glyoxylate transaminase / serine-pyruvate transaminase: AGXT.
8) Hydroxypyruvate <=> D-Glycerate. D-Glycerate + NAD+ <=> Hydroxypyruvate + NADH + H+ (R01388, EC 1.1.1.81). Catalysed by glyoxylate/hydroxypyruvate reductase: GRHPR (136568931). Alternatively: D-Glycerate + NADP+ <=> Hydroxypyruvate + NADPH + H+ (R01392, EC 1.1.1.79, 1.1.1.81). Catalysed by glyoxylate/hydroxypyruvate reductase: GRHPR.
9) D-Glycerate <=> 3-Phospho-D-glycerate. Reaction R01514.
10) From the product of step 7: Glycine <=> Ammonia. Glycine + Tetrahydrofolate + NAD+ <=> 5,10-Methylenetetrahydrofolate + Ammonia + CO2 + NADH + H+ (R01221, EC 1.4.1.27). Catalysed by dihydrolipoyl dehydrogenase: DLD; glycine cleavage system T protein (aminomethyltransferase): AMT (136561733); glycine cleavage system H protein: GCSH (136561151).

[Adenine ribonucleotide degradation, AMP => Urate (module M00958, partly present)]
1) AMP <=> IMP. Reaction R00181.
2) IMP <=> Inosine. IMP + H2O <=> Inosine + Orthophosphate (R01126, EC 3.1.3.5). Catalysed by 5'-nucleotidase: NT5C1B (136554859), 136557614, NT5C2 (136559205), NT5M (136563624), NT5C1A (136565897), NT5C (136566495), 136567630.
3) From the substrate of step 1: AMP <=> Adenosine. AMP + H2O <=> Adenosine + Orthophosphate (R00183, EC 3.1.3.5). Catalysed by 5'-nucleotidase: NT5C1B, 136557614, NT5C2, NT5M, NT5C1A, NT5C, 136567630.
4) Adenosine <=> Inosine. Adenosine + H2O <=> Inosine + Ammonia (R01560, EC 3.5.4.4). Catalysed by adenosine deaminase: ADA (136563877).
5) Inosine <=> Hypoxanthine. Reaction R01863.
6) Hypoxanthine <=> Xanthine. Hypoxanthine + NAD+ + H2O <=> Xanthine + NADH + H+ (R01768, EC 1.17.1.4). Catalysed by xanthine dehydrogenase/oxidase: XDH (136555174). Alternatively: Hypoxanthine + Oxygen + H2O <=> Xanthine + Hydrogen peroxide (R01769, EC 1.17.3.2). Catalysed by xanthine dehydrogenase/oxidase: XDH.
7) Xanthine <=> Urate. Xanthine + NAD+ + H2O <=> Urate + NADH + H+ (R02103, EC 1.17.1.4). Catalysed by xanthine dehydrogenase/oxidase: XDH. Alternatively: Xanthine + H2O + Oxygen <=> Urate + Hydrogen peroxide (R02107, EC 1.17.3.2). Catalysed by xanthine dehydrogenase/oxidase: XDH.

[Malonate semialdehyde pathway, propanoyl-CoA => acetyl-CoA (module M00013, partly present)]
1) Propanoyl-CoA <=> Propenoyl-CoA. Electron-transferring flavoprotein + Propanoyl-CoA <=> Reduced electron-transferring flavoprotein + Propenoyl-CoA (R04432, EC 1.3.8.1). Catalysed by butyryl-CoA dehydrogenase: ACADS. Alternatively: Propanoyl-CoA + Oxygen <=> Propenoyl-CoA + Hydrogen peroxide (R12356, EC 1.3.3.6). Catalysed by acyl-CoA oxidase: ACOX3, ACOX1.
2) Propenoyl-CoA <=> 3-Hydroxypropionyl-CoA. 3-Hydroxypropionyl-CoA <=> Propenoyl-CoA + H2O (R03045, EC 4.2.1.17). Catalysed by enoyl-CoA hydratase: ECHS1; enoyl-CoA hydratase / 3-hydroxyacyl-CoA dehydrogenase / 3,2-trans-enoyl-CoA isomerase: EHHADH; enoyl-CoA hydratase / long-chain 3-hydroxyacyl-CoA dehydrogenase: HADHA.
3) 3-Hydroxypropionyl-CoA <=> 3-Hydroxypropanoate. 3-Hydroxypropanoate + CoA <=> 3-Hydroxypropionyl-CoA + H2O (R03158, EC 3.1.2.4). Catalysed by 3-hydroxyisobutyryl-CoA hydrolase: HIBCH (136558795).
4) 3-Hydroxypropanoate <=> 3-Oxopropanoate. Reaction R01608.
5) 3-Oxopropanoate <=> Acetyl-CoA. 3-Oxopropanoate + CoA + NAD+ <=> Acetyl-CoA + CO2 + NADH + H+ (R00705, EC 1.2.1.18, 1.2.1.27). Catalysed by malonate-semialdehyde dehydrogenase (acetylating) / methylmalonate-semialdehyde dehydrogenase: ALDH6A1 (136557622). Alternatively: 3-Oxopropanoate + CoA + NADP+ <=> Acetyl-CoA + CO2 + NADPH + H+ (R00706, EC 1.2.1.18). Catalysed by malonate-semialdehyde dehydrogenase (acetylating) / methylmalonate-semialdehyde dehydrogenase: ALDH6A1.

[Glucuronate pathway (uronate pathway) (module M00014, partly present)]
1) UDP-glucose <=> UDP-glucuronate. UDP-glucose + H2O + 2 NAD+ <=> UDP-glucuronate + 2 NADH + 2 H+ (R00286, EC 1.1.1.22). Catalysed by UDPglucose 6-dehydrogenase: UGDH (136555644).
2) UDP-glucuronate <=> beta-D-Glucuronoside. UDP-glucuronate + ROH <=> UDP + beta-D-Glucuronoside (R01383, EC 2.4.1.17). Catalysed by glucuronosyltransferase: 136555437.
3) beta-D-Glucuronoside <=> D-Glucuronate. H2O + beta-D-Glucuronoside <=> D-Glucuronate + Alcohol (R01478, EC 3.2.1.31). Catalysed by beta-glucuronidase: GUSB; klotho: KL (136553403).
4) D-Glucuronate <=> L-Gulonate. L-Gulonate + NADP+ <=> D-Glucuronate + NADPH + H+ (R01481, EC 1.1.1.2). Catalysed by alcohol dehydrogenase (NADP+): AKR1A1 (136560082).
5) L-Gulonate <=> 3-Dehydro-L-gulonate. L-Gulonate + NAD+ <=> 3-Dehydro-L-gulonate + NADH + H+ (R02640, EC 1.1.1.45). Catalysed by L-gulonate 3-dehydrogenase: CRYL1 (136553345).
6) 3-Dehydro-L-gulonate <=> L-Xylulose. Reaction R01905.
7) L-Xylulose <=> Xylitol. Reaction R01904.
8) Xylitol <=> D-Xylulose. Reaction R01896.
9) D-Xylulose <=> D-Xylulose 5-phosphate. ATP + D-Xylulose <=> ADP + D-Xylulose 5-phosphate (R01639, EC 2.7.1.17). Catalysed by xylulokinase: XYLB (136557197).

[O-glycan biosynthesis, mannose type (core M3) (module M00872, partly present)]
1) Dolichyl phosphate D-mannose + [Protein]-L-serine <=> (Man)1 (Ser/Thr)1. Reaction R07620.
2) (Man)1 (Ser/Thr)1 <=> (GlcNAc)1 (Man)1 (Ser/Thr)1. UDP-N-acetyl-D-glucosamine + G13027 <=> UDP + G13087 (R11407, EC 2.4.1.312). Catalysed by protein O-mannose beta-1,4-N-acetylglucosaminyltransferase: POMGNT2 (136571282).
3) (GlcNAc)1 (Man)1 (Ser/Thr)1 <=> O-mannose core M3. G13087 + UDP-N-acetyl-D-galactosamine <=> O-mannose core M3 + UDP (R12292, EC 2.4.1.313). Catalysed by beta-1,3-N-acetylgalactosaminyltransferase 2: B3GALNT2 (136554657).
4) O-mannose core M3 <=> Phospho-core M3. O-mannose core M3 + ATP <=> Phospho-core M3 + ADP (R12293, EC 2.7.1.183). Catalysed by glycoprotein-mannosyl O6-kinase: POMK (136555441).
5) New starting compound: CTP + D-Ribitol 5-phosphate <=> CDP-ribitol. Reaction R02921.
6) CDP-ribitol + Phospho-core M3 <=> (GalNAc)1 (GlcNAc)1 (Man)1 (Rib-ol)1 (P)2 (Ser/Thr)1. Phospho-core M3 + CDP-ribitol <=> G13093 + CMP (R12294, EC 2.7.8.-). Catalysed by fukutin: FKTN (136569142).
7) (GalNAc)1 (GlcNAc)1 (Man)1 (Rib-ol)1 (P)2 (Ser/Thr)1 <=> (GalNAc)1 (GlcNAc)1 (Man)1 (Rib-ol)2 (P)3 (Ser/Thr)1. Reaction R12295.
8) (GalNAc)1 (GlcNAc)1 (Man)1 (Rib-ol)2 (P)3 (Ser/Thr)1 <=> (GalNAc)1 (GlcNAc)1 (Man)1 (Rib-ol)2 (Xyl)1 (P)3 (Ser/Thr)1. Reaction R12244.
9) (GalNAc)1 (GlcNAc)1 (Man)1 (Rib-ol)2 (Xyl)1 (P)3 (Ser/Thr)1 <=> (GalNAc)1 (GlcA)1 (GlcNAc)1 (Man)1 (Rib-ol)2 (Xyl)1 (P)3 (Ser/Thr)1. Reaction R12296.
10) (GalNAc)1 (GlcA)1 (GlcNAc)1 (Man)1 (Rib-ol)2 (Xyl)1 (P)3 (Ser/Thr)1 <=> (GalNAc)1 (GlcA)1 (GlcNAc)1 (Man)1 (Rib-ol)2 (Xyl)2 (P)3 (Ser/Thr)1. G13096 + UDP-D-xylose <=> G13097 + UDP (R12297, EC 2.4.2.-). Catalysed by glycosyltransferase-like protein LARGE: LARGE1 (136557305), LARGE2 (136557790).
11) (GalNAc)1 (GlcA)1 (GlcNAc)1 (Man)1 (Rib-ol)2 (Xyl)2 (P)3 (Ser/Thr)1 <=> (GalNAc)1 (GlcA)2 (GlcNAc)1 (Man)1 (Rib-ol)2 (Xyl)2 (P)3 (Ser/Thr)1. G13097 + UDP-D-glucuronate <=> G13098 + UDP (R12298, EC 2.4.1.-). Catalysed by glycosyltransferase-like protein LARGE: LARGE1, LARGE2.

[Steroid hormone biosynthesis, cholesterol => pregnenolone => progesterone (module M00107, partly present)]
1) Cholesterol <=> 20alpha-Hydroxycholesterol. Cholesterol + Oxygen + 2 H+ + 2 Reduced adrenal ferredoxin <=> 20alpha-Hydroxycholesterol + H2O + 2 Oxidized adrenal ferredoxin (R01454, EC 1.14.15.6). Catalysed by cholesterol monooxygenase (side-chain-cleaving): CYP11A1 (136562102).
2) 20alpha-Hydroxycholesterol <=> 20alpha,22beta-Dihydroxycholesterol. 20alpha-Hydroxycholesterol + Oxygen + 2 Reduced adrenal ferredoxin + 2 H+ <=> 20alpha,22beta-Dihydroxycholesterol + H2O + 2 Oxidized adrenal ferredoxin (R04854, EC 1.14.15.6). Catalysed by cholesterol monooxygenase (side-chain-cleaving): CYP11A1.
3) From the substrate of step 1: Cholesterol <=> 22(R)-Hydroxycholesterol. Cholesterol + Oxygen + 2 Reduced adrenal ferredoxin + 2 H+ <=> 22(R)-Hydroxycholesterol + H2O + 2 Oxidized adrenal ferredoxin (R02723, EC 1.14.15.6). Catalysed by cholesterol monooxygenase (side-chain-cleaving): CYP11A1.
4) 22(R)-Hydroxycholesterol <=> 20alpha,22beta-Dihydroxycholesterol. 22(R)-Hydroxycholesterol + Oxygen + 2 Reduced adrenal ferredoxin + 2 H+ <=> 20alpha,22beta-Dihydroxycholesterol + H2O + 2 Oxidized adrenal ferredoxin (R04855, EC 1.14.15.6). Catalysed by cholesterol monooxygenase (side-chain-cleaving): CYP11A1.
5) 20alpha,22beta-Dihydroxycholesterol <=> Pregnenolone. 20alpha,22beta-Dihydroxycholesterol + Oxygen + 2 Reduced adrenal ferredoxin + 2 H+ <=> 4-Methylpentanal + Pregnenolone + 2 H2O + 2 Oxidized adrenal ferredoxin (R03933, EC 1.14.15.6). Catalysed by cholesterol monooxygenase (side-chain-cleaving): CYP11A1.
6) Pregnenolone <=> Progesterone. Reaction R02216.

[Pyrimidine degradation, uracil => beta-alanine, thymine => 3-aminoisobutanoate (module M00046, partly present)]
1) Uracil <=> 5,6-Dihydrouracil. 5,6-Dihydrouracil + NADP+ <=> Uracil + NADPH + H+ (R00978, EC 1.3.1.2). Catalysed by dihydropyrimidine dehydrogenase (NADP+): DPYD (136559919).
2) 5,6-Dihydrouracil <=> 3-Ureidopropionate. Reaction R02269.
3) 3-Ureidopropionate <=> beta-Alanine. 3-Ureidopropionate + H2O <=> beta-Alanine + CO2 + Ammonia (R00905, EC 3.5.1.6). Catalysed by beta-ureidopropionase: UPB1 (136564326).
4) New starting compound: Thymine <=> (R)-5,6-Dihydrothymine. (R)-5,6-Dihydrothymine + NADP+ <=> Thymine + NADPH + H+ (R01415, EC 1.3.1.2). Catalysed by dihydropyrimidine dehydrogenase (NADP+): DPYD.
5) (R)-5,6-Dihydrothymine <=> (R)-3-Ureidoisobutyrate. Reaction R03055.
6) (R)-3-Ureidoisobutyrate <=> (R)-3-Amino-2-methylpropanoate. (R)-3-Ureidoisobutyrate + H2O <=> (R)-3-Amino-2-methylpropanoate + CO2 + Ammonia (R04666, EC 3.5.1.6). Catalysed by beta-ureidopropionase: UPB1.

[Deoxyribonucleotide biosynthesis, ADP/GDP/CDP/UDP => dATP/dGTP/dCTP/dUTP (module M00053, partly present)]
1) ADP <=> dADP. dADP + Thioredoxin disulfide + H2O <=> Thioredoxin + ADP (R02017, EC 1.17.4.1). Catalysed by ribonucleoside-diphosphate reductase subunit M1: RRM1 (136571354); ribonucleoside-diphosphate reductase subunit M2: RRM2 (136554057), RRM2B (136565960).
2) dADP <=> dATP. Reaction R01137.
3) New starting compound: GDP <=> dGDP. dGDP + Thioredoxin disulfide + H2O <=> GDP + Thioredoxin (R02019, EC 1.17.4.1). Catalysed by ribonucleoside-diphosphate reductase subunit M1: RRM1; ribonucleoside-diphosphate reductase subunit M2: RRM2, RRM2B.
4) dGDP <=> dGTP. Reaction R01857.
5) New starting compound: CDP <=> dCDP. dCDP + Thioredoxin disulfide + H2O <=> Thioredoxin + CDP (R02024, EC 1.17.4.1). Catalysed by ribonucleoside-diphosphate reductase subunit M1: RRM1; ribonucleoside-diphosphate reductase subunit M2: RRM2, RRM2B.
6) dCDP <=> dCTP. Reaction R02326.
7) New starting compound: UDP <=> dUDP. dUDP + Thioredoxin disulfide + H2O <=> Thioredoxin + UDP (R02018, EC 1.17.4.1). Catalysed by ribonucleoside-diphosphate reductase subunit M1: RRM1; ribonucleoside-diphosphate reductase subunit M2: RRM2, RRM2B.
8) dUDP <=> dUTP. Reaction R02331.

[O-glycan biosynthesis, mucin type core (module M00056, partly present)]
1) [Protein]-L-serine + UDP-N-acetyl-D-galactosamine <=> Tn antigen. Reaction R05907.
2) Tn antigen <=> Thomsen-Friedenreich antigen. UDP-D-galactose + Tn antigen <=> UDP + Thomsen-Friedenreich antigen (R05908, EC 2.4.1.122). Catalysed by glycoprotein-N-acetylgalactosamine 3-beta-galactosyltransferase: C1GALT1 (136558916).
3) Thomsen-Friedenreich antigen <=> (Gal)1 (GalNAc)1 (GlcNAc)1 (Ser/Thr)1. UDP-N-acetyl-D-glucosamine + Thomsen-Friedenreich antigen <=> UDP + G00025 (R05912, EC 2.4.1.102). Catalysed by beta-1,3-galactosyl-O-glycosyl-glycoprotein beta-1,6-N-acetylglucosaminyltransferase: GCNT1 (136569096); N-acetylglucosaminyltransferase 3, mucin type: GCNT3 (136562327); beta-1,6-N-acetylglucosaminyltransferase 4: GCNT4 (136569264).
4) From the product of step 1: Tn antigen <=> (GalNAc)1 (GlcNAc)1 (Ser/Thr)1. Reaction R05909.
5) (GalNAc)1 (GlcNAc)1 (Ser/Thr)1 <=> (GalNAc)1 (GlcNAc)2 (Ser/Thr)1. UDP-N-acetyl-D-glucosamine + G00028 <=> UDP + G00029 (R05915, EC 2.4.1.148). Catalysed by N-acetylglucosaminyltransferase 3, mucin type: GCNT3.
6) From the product of step 1: Tn antigen <=> (GalNAc)1 (GlcNAc)1 (Ser/Thr)1. UDP-N-acetyl-D-glucosamine + Tn antigen <=> UDP + G00031 (R05910, EC 2.4.1.102). Catalysed by beta-1,3-galactosyl-O-glycosyl-glycoprotein beta-1,6-N-acetylglucosaminyltransferase: GCNT1.

[Tyrosine degradation, tyrosine => homogentisate (module M00044, partly present)]
1) L-Tyrosine <=> 3-(4-Hydroxyphenyl)pyruvate. L-Tyrosine + 2-Oxoglutarate <=> 3-(4-Hydroxyphenyl)pyruvate + L-Glutamate (R00734, EC 2.6.1.1, 2.6.1.5). Catalysed by tyrosine aminotransferase: TAT (136561306); aspartate aminotransferase, mitochondrial: GOT2 (136561201).
2) 3-(4-Hydroxyphenyl)pyruvate <=> Homogentisate. Reaction R02521.
3) Homogentisate <=> 4-Maleylacetoacetate. Homogentisate + Oxygen <=> 4-Maleylacetoacetate (R02519, EC 1.13.11.5). Catalysed by homogentisate 1,2-dioxygenase: HGD (136569161).
4) 4-Maleylacetoacetate <=> 4-Fumarylacetoacetate (R03181, EC 5.2.1.2). Catalysed by maleylacetoacetate isomerase: GSTZ1 (136558020).
5) 4-Fumarylacetoacetate <=> Acetoacetate + Fumarate. Acetoacetate + Fumarate <=> 4-Fumarylacetoacetate + H2O (R01364, EC 3.7.1.2). Catalysed by fumarylacetoacetase: FAH (136562240).

[beta-Oxidation, peroxisome, VLCFA (module M00861, partly present)]
1) (6Z,9Z,12Z,15Z,18Z,21Z)-Tetracosahexaenoyl-CoA => (2E,6Z,9Z,12Z,15Z,18Z,21Z)-Tetracosaheptaenoyl-CoA. (6Z,9Z,12Z,15Z,18Z,21Z)-Tetracosahexaenoyl-CoA + Oxygen <=> (2E,6Z,9Z,12Z,15Z,18Z,21Z)-Tetracosaheptaenoyl-CoA + Hydrogen peroxide (R07934, EC 1.3.3.6). Catalysed by acyl-CoA oxidase: ACOX3, ACOX1.
2) (2E,6Z,9Z,12Z,15Z,18Z,21Z)-Tetracosaheptaenoyl-CoA => (3R,6Z,9Z,12Z,15Z,18Z,21Z)-3-Hydroxytetracosahexaenoyl-CoA. Reaction R07935.
3) (3R,6Z,9Z,12Z,15Z,18Z,21Z)-3-Hydroxytetracosahexaenoyl-CoA => (6Z,9Z,12Z,15Z,18Z,21Z)-3-Oxotetracosahexaenoyl-CoA. Reaction R07936.
4) (6Z,9Z,12Z,15Z,18Z,21Z)-3-Oxotetracosahexaenoyl-CoA => (4Z,7Z,10Z,13Z,16Z,19Z)-Docosahexaenoyl-CoA. (4Z,7Z,10Z,13Z,16Z,19Z)-Docosahexaenoyl-CoA + Acetyl-CoA <=> CoA + (6Z,9Z,12Z,15Z,18Z,21Z)-3-Oxotetracosahexaenoyl-CoA (R07937, EC 2.3.1.16, 2.3.1.176). Catalysed by acetyl-CoA acyltransferase 1: ACAA1; sterol carrier protein 2: SCP2.
5) New starting compound: (6Z,9Z,12Z,15Z,18Z)-Tetracosapentaenoyl-CoA => (2E,6Z,9Z,12Z,15Z,18Z)-Tetracosahexaenoyl-CoA. (6Z,9Z,12Z,15Z,18Z)-Tetracosapentaenoyl-CoA + Oxygen <=> (2E,6Z,9Z,12Z,15Z,18Z)-Tetracosahexaenoyl-CoA + Hydrogen peroxide (R07950, EC 1.3.3.6). Catalysed by acyl-CoA oxidase: ACOX3, ACOX1.
6) (2E,6Z,9Z,12Z,15Z,18Z)-Tetracosahexaenoyl-CoA => (3R,6Z,9Z,12Z,15Z,18Z)-3-Hydroxytetracosapentaenoyl-CoA. Reaction R07951.
7) (3R,6Z,9Z,12Z,15Z,18Z)-3-Hydroxytetracosapentaenoyl-CoA => (6Z,9Z,12Z,15Z,18Z)-3-Oxotetracosapentaenoyl-CoA. Reaction R07952.
8) (6Z,9Z,12Z,15Z,18Z)-3-Oxotetracosapentaenoyl-CoA => (4Z,7Z,10Z,13Z,16Z)-Docosapentaenoyl-CoA. (4Z,7Z,10Z,13Z,16Z)-Docosapentaenoyl-CoA + Acetyl-CoA <=> CoA + (6Z,9Z,12Z,15Z,18Z)-3-Oxotetracosapentaenoyl-CoA (R07953, EC 2.3.1.16, 2.3.1.176). Catalysed by acetyl-CoA acyltransferase 1: ACAA1; sterol carrier protein 2: SCP2.

[Guanine ribonucleotide degradation, GMP => Urate (module M00959, partly present)]
1) GMP <=> Guanosine. GMP + H2O <=> Guanosine + Orthophosphate (R01227, EC 3.1.3.5). Catalysed by 5'-nucleotidase: NT5C1B, 136557614, NT5C2, NT5M, NT5C1A, NT5C, 136567630.
2) Guanosine <=> Guanine. Reaction R02147.
3) Guanine <=> Xanthine. Guanine + H2O <=> Xanthine + Ammonia (R01676, EC 3.5.4.3). Catalysed by guanine deaminase: GDA (136569035).
4) Xanthine <=> Urate. Reaction R02103 (XDH), as in step 7 of module M00958. Alternatively: Reaction R02107 (XDH), as in step 7 of module M00958.

[Ornithine-ammonia cycle (module M00978, partly present)]
1) Ammonia <=> L-Glutamine. ATP + L-Glutamate + Ammonia <=> ADP + Orthophosphate + L-Glutamine (R00253, EC 6.3.1.2). Catalysed by glutamine synthetase: GLUL (136559886), 136564670.
2) L-Glutamine <=> Carbamoyl phosphate. 2 ATP + L-Glutamine + HCO3- + H2O <=> 2 ADP + Orthophosphate + L-Glutamate + Carbamoyl phosphate (R00575, EC 6.3.5.5). Catalysed by carbamoyl-phosphate synthase / aspartate carbamoyltransferase / dihydroorotase: CAD (136555120).
3) Carbamoyl phosphate <=> L-Citrulline. Carbamoyl phosphate + L-Ornithine <=> Orthophosphate + L-Citrulline (R01398, EC 2.1.3.3). Catalysed by ornithine carbamoyltransferase: OTC (136553737).
4) L-Citrulline <=> N-(L-Arginino)succinate. ATP + L-Citrulline + L-Aspartate <=> AMP + Diphosphate + N-(L-Arginino)succinate (R01954, EC 6.3.4.5). Catalysed by argininosuccinate synthase: ASS1 (136564666).
5) N-(L-Arginino)succinate <=> L-Arginine. Reaction R01086.
6) L-Arginine <=> CO2 + Ammonia. Reaction R13308.

[Methionine degradation (module M00035, partly present)]
1) L-Methionine <=> S-Adenosyl-L-methionine. Orthophosphate + Diphosphate + S-Adenosyl-L-methionine <=> ATP + L-Methionine + H2O (R00177, EC 2.5.1.6). Catalysed by S-adenosylmethionine synthetase: MAT1A (136559588), MAT2B (136563001), MAT2A (136567755).
2) S-Adenosyl-L-methionine <=> S-Adenosyl-L-homocysteine. S-Adenosyl-L-methionine + DNA cytosine <=> S-Adenosyl-L-homocysteine + 5-Methylcytosine in DNA (R04858, EC 2.1.1.37). Catalysed by DNA (cytosine-5)-methyltransferase 3: DNMT3A (136555112).
3) S-Adenosyl-L-homocysteine <=> L-Homocysteine. S-Adenosyl-L-homocysteine + H2O <=> Adenosine + L-Homocysteine (R00192, EC 3.13.2.1). Catalysed by adenosylhomocysteinase: AHCYL2 (136557346), AHCY (136563991), AHCYL1 (136566126).
4) L-Serine + L-Homocysteine <=> L-Cystathionine. Reaction R01290.

[Pyrimidine ribonucleotide biosynthesis, UMP => UDP/UTP,CDP/CTP (module M00052, partly present)]
1) UMP <=> UDP. ATP + UMP <=> ADP + UDP (R00158, EC 2.7.4.14). Catalysed by UMP-CMP kinase: CMPK1 (136560247).
2) UDP <=> UTP. Reaction R00156.
3) UTP <=> CTP. ATP + UTP + Ammonia <=> ADP + Orthophosphate + CTP (R00571, EC 6.3.4.2). Catalysed by CTP synthase: CTPS1 (136566039), CTPS2 (136571284). Alternatively: ATP + UTP + L-Glutamine + H2O <=> ADP + Orthophosphate + CTP + L-Glutamate (R00573, EC 6.3.4.2). Catalysed by CTP synthase: CTPS1, CTPS2.
4) CTP <=> CDP. Reaction R00570.

[Inositol phosphate metabolism, Ins(1,3,4,5)P4 => Ins(1,3,4)P3 => myo-inositol (module M00131, partly present)]
1) 1D-myo-Inositol 1,3,4,5-tetrakisphosphate <=> 1D-myo-Inositol 1,3,4-trisphosphate. 1D-myo-Inositol 1,3,4,5-tetrakisphosphate + H2O <=> 1D-myo-Inositol 1,3,4-trisphosphate + Orthophosphate (R03430, EC 3.1.3.56). Catalysed by inositol polyphosphate 5-phosphatase INPP5J/K: INPP5K (136565144).
2) 1D-myo-Inositol 1,3,4-trisphosphate <=> D-myo-Inositol 3,4-bisphosphate. Reaction R03427.
3) D-myo-Inositol 3,4-bisphosphate <=> 1D-myo-Inositol 3-phosphate. D-myo-Inositol 3,4-bisphosphate + H2O <=> 1D-myo-Inositol 3-phosphate + Orthophosphate (R04372, EC 3.1.3.66). Catalysed by inositol polyphosphate-4-phosphatase: INPP4A (136553577), INPP4B (136556327).
4) 1D-myo-Inositol 3-phosphate <=> myo-Inositol. 1D-myo-Inositol 3-phosphate + H2O <=> myo-Inositol + Orthophosphate (R01187, EC 3.1.3.25). Catalysed by myo-inositol-1(or 4)-monophosphatase: IMPA2 (136563850), IMPA1 (136565573).

[Histidine degradation, histidine => N-formiminoglutamate => glutamate (module M00045, partly present)]
1) L-Histidine <=> Urocanate. L-Histidine <=> Urocanate + Ammonia (R01168, EC 4.3.1.3). Catalysed by histidine ammonia-lyase: HAL (136556629).
2) Urocanate <=> 4-Imidazolone-5-propanoate. 4-Imidazolone-5-propanoate <=> Urocanate + H2O (R02914, EC 4.2.1.49). Catalysed by urocanate hydratase: UROC1 (136561674).
3) 4-Imidazolone-5-propanoate <=> N-Formimino-L-glutamate. 4-Imidazolone-5-propanoate + H2O <=> N-Formimino-L-glutamate (R02288, EC 3.5.2.7). Catalysed by imidazolonepropionase: AMDHD1 (136556579).
4) N-Formimino-L-glutamate <=> N-Formyl-L-glutamate. Reaction R02286.
5) N-Formyl-L-glutamate <=> L-Glutamate. Reaction R00525.

[Glycine cleavage system (module M00621, partly present)]
1) Glycine + Lipoylprotein <=> [Protein]-S8-aminomethyldihydrolipoyllysine + CO2. Reaction R03425.
2) [Protein]-S8-aminomethyldihydrolipoyllysine + Tetrahydrofolate <=> Dihydrolipoylprotein + 5,10-Methylenetetrahydrofolate + Ammonia (R04125, EC 2.1.2.10). Catalysed by glycine cleavage system T protein (aminomethyltransferase): AMT.
3) Dihydrolipoylprotein <=> Lipoylprotein. Dihydrolipoylprotein + NAD+ <=> Lipoylprotein + NADH + H+ (R03815, EC 1.8.1.4). Catalysed by dihydrolipoyl dehydrogenase: DLD.
4) From the substrate of step 2: Glycine + Tetrahydrofolate <=> Ammonia + 5,10-Methylenetetrahydrofolate. Reaction R01221 (DLD, AMT, GCSH), as in step 10 of module M00532.

[N-glycan precursor trimming (module M00073, partly present)]
1) (Glc)3 (GlcNAc)2 (Man)9 (Asn)1 <=> (Glc)2 (GlcNAc)2 (Man)9 (Asn)1. H2O + G00009 <=> beta-D-Glucose + G00171 (R05979, EC 3.2.1.106). Catalysed by mannosyl-oligosaccharide glucosidase: MOGS (136555797).
2) (Glc)2 (GlcNAc)2 (Man)9 (Asn)1 <=> (Glc)1 (GlcNAc)2 (Man)9 (Asn)1. Reaction R05980.
3) (Glc)1 (GlcNAc)2 (Man)9 (Asn)1 <=> (GlcNAc)2 (Man)9 (Asn)1. Reaction R05981.
4) (GlcNAc)2 (Man)9 (Asn)1 <=> (GlcNAc)2 (Man)8 (Asn)1. H2O + G00011 <=> D-Mannose + G10694 (R06722, EC 3.2.1.209). Catalysed by endoplasmic reticulum Man9GlcNAc2 1,2-alpha-mannosidase: MAN1B1 (136564837).
5) (GlcNAc)2 (Man)8 (Asn)1 <=> (GlcNAc)2 (Man)5 (Asn)1. G10694 + 3 H2O <=> G00012 + 3 D-Mannose (R12479, EC 3.2.1.113). Catalysed by mannosyl-oligosaccharide alpha-1,2-mannosidase: MAN1A1 (136554792), MAN1C1 (136566049), MAN1A2 (136571618).

[Dermatan sulfate degradation (module M00076, partly present)]
1) Dermatan sulfate <=> (GalNAc)2 (GlcA)1 (LIdoA)1 (S)3. Reaction R07820.
2) (GalNAc)2 (GlcA)1 (LIdoA)1 (S)3 <=> (GalNAc)2 (GlcA)1 (LIdoA)1 (S)2. G13041 + H2O <=> G13042 + Sulfate (R07821, EC 3.1.6.13). Catalysed by iduronate 2-sulfatase: IDS.
3) (GalNAc)2 (GlcA)1 (LIdoA)1 (S)2 <=> (GalNAc)2 (GlcA)1 (S)2. G13042 + H2O <=> G12336 + L-Iduronic acid (R07822, EC 3.2.1.76). Catalysed by L-iduronidase: IDUA.
4) (GalNAc)2 (GlcA)1 (S)2 <=> (GalNAc)2 (GlcA)1 (S)1. Reaction R07823.
5) (GalNAc)2 (GlcA)1 (S)1 <=> DWA-2. G13043 + H2O <=> DWA-2 + N-Acetylgalactosamine (R07824, EC 3.2.1.35). Catalysed by hyaluronoglucosaminidase: SPAM1 (136556597), 136556848, HYAL2 (136561662), HYAL1 (136561718), HYAL3 (136561843).

[Keratan sulfate degradation (module M00079, partly present)]
1) Keratan sulfate <=> (Gal)2 (GlcNAc)2 (S)3. Reaction R07805.
2) (Gal)2 (GlcNAc)2 (S)3 <=> (Gal)2 (GlcNAc)2 (S)2. G01945 + H2O <=> G01977 + Sulfate (R07806, EC 3.1.6.4). Catalysed by N-acetylgalactosamine-6-sulfatase: GALNS (136561441).
3) (Gal)2 (GlcNAc)2 (S)2 <=> (Gal)1 (GlcNAc)2 (S)2. G01977 + H2O <=> G13073 + D-Galactose (R07807, EC 3.2.1.23). Catalysed by beta-galactosidase: GLB1 (136560330).
4) (Gal)1 (GlcNAc)2 (S)2 <=> (Gal)1 (GlcNAc)2 (S)1. G13073 + H2O <=> G13074 + Sulfate (R07808, EC 3.1.6.14). Catalysed by N-acetylglucosamine-6-sulfatase: GNS.
5) (Gal)1 (GlcNAc)2 (S)1 <=> (Gal)1 (GlcNAc)1 (S)1. Reaction R07809.

[Molybdenum cofactor biosynthesis, GTP => molybdenum cofactor (module M00880, partly present)]
1) GTP <=> (8S)-3',8-Cyclo-7,8-dihydroguanosine 5'-triphosphate. Reaction R09394.
2) (8S)-3',8-Cyclo-7,8-dihydroguanosine 5'-triphosphate <=> Precursor Z. Reaction R11372.
3) Precursor Z <=> Molybdopterin. Precursor Z + 2 Thiocarboxy-[sulfur-carrier protein] <=> Molybdopterin + 2 Sulfur-carrier protein (R09395, EC 2.8.1.12). Catalysed by molybdopterin synthase catalytic subunit: 136569312.
4) Molybdopterin <=> Adenylated molybdopterin. ATP + Molybdopterin <=> Diphosphate + Adenylated molybdopterin (R09726, EC 2.7.7.75). Catalysed by gephyrin: GPHN (136557513).
5) Adenylated molybdopterin <=> Molybdoenzyme molybdenum cofactor. Adenylated molybdopterin + Molybdate <=> Molybdoenzyme molybdenum cofactor + AMP + H2O (R09735, EC 2.10.1.1). Catalysed by gephyrin: GPHN.

[UDP-GlcNAc biosynthesis, eukaryotes, Fru-6P => UDP-GlcNAc (module M00892, partly present)]
1) D-Fructose 6-phosphate <=> D-Glucosamine 6-phosphate. L-Glutamine + D-Fructose 6-phosphate <=> L-Glutamate + D-Glucosamine 6-phosphate (R00768, EC 2.6.1.16). Catalysed by glutamine---fructose-6-phosphate transaminase (isomerizing): GFPT2 (136563000), GFPT1 (136567670).
2) D-Glucosamine 6-phosphate <=> N-Acetyl-D-glucosamine 6-phosphate. Acetyl-CoA + D-Glucosamine 6-phosphate <=> CoA + N-Acetyl-D-glucosamine 6-phosphate (R02058, EC 2.3.1.4). Catalysed by glucosamine-phosphate N-acetyltransferase: GNPNAT1 (136558370).
3) N-Acetyl-D-glucosamine 6-phosphate <=> N-Acetyl-alpha-D-glucosamine 1-phosphate. Reaction R08193.
4) N-Acetyl-alpha-D-glucosamine 1-phosphate <=> UDP-N-acetyl-alpha-D-glucosamine. UTP + N-Acetyl-alpha-D-glucosamine 1-phosphate <=> Diphosphate + UDP-N-acetyl-alpha-D-glucosamine (R00416, EC 2.7.7.23). Catalysed by UDP-N-acetylglucosamine/UDP-N-acetylgalactosamine diphosphorylase: UAP1 (136560374), UAP1L1 (136564815).

[Pyrimidine deoxyribonucleotide biosynthesis, UDP => dTTP (module M00938, partly present)]
1) UDP <=> dUDP. Reaction R02018 (RRM1, RRM2, RRM2B), as in step 7 of module M00053.
2) dUDP <=> dUTP. Reaction R02331.
3) dUTP <=> dUMP. dUTP + H2O <=> dUMP + Diphosphate (R02100, EC 3.6.1.23). Catalysed by dUTP diphosphatase: DUT (136562112).
4) dUMP <=> dTMP. Reaction R02101 or R06613.
5) dTMP <=> dTDP. ATP + dTMP <=> ADP + dTDP (R02094, EC 2.7.4.9). Catalysed by dTMP kinase: DTYMK (136560879).
6) dTDP <=> dTTP. Reaction R02093.

[Serine biosynthesis, glycerate-3P => serine (module M00020, partly present)]
1) 3-Phospho-D-glycerate <=> 3-Phosphonooxypyruvate. Reaction R01513.
2) 3-Phosphonooxypyruvate <=> O-Phospho-L-serine. O-Phospho-L-serine + 2-Oxoglutarate <=> 3-Phosphonooxypyruvate + L-Glutamate (R04173, EC 2.6.1.52). Catalysed by phosphoserine aminotransferase: PSAT1 (136568933).
3) O-Phospho-L-serine <=> L-Serine. O-Phospho-L-serine + H2O <=> L-Serine + Orthophosphate (R00582, EC 3.1.3.3). Catalysed by phosphoserine phosphatase: PSPH (136565096).

[GABA (gamma-Aminobutyrate) shunt (module M00027, partly present)]
1) L-Glutamate <=> 4-Aminobutanoate. L-Glutamate <=> 4-Aminobutanoate + CO2 (R00261, EC 4.1.1.15). Catalysed by glutamate decarboxylase: GAD2 (136557887), GAD1 (136558863).
2) 4-Aminobutanoate <=> Succinate semialdehyde. Reaction R01648 or R10178.
3) Succinate semialdehyde <=> Succinate. Succinate semialdehyde + NAD+ + H2O <=> Succinate + NADH + H+ (R00713, EC 1.2.1.24). Catalysed by succinate-semialdehyde dehydrogenase: ALDH5A1 (136561562).

[Glycosaminoglycan biosynthesis, linkage tetrasaccharide (module M00057, partly present)]
1) [Protein]-L-serine <=> (Xyl)1 (Ser)1. UDP-D-xylose + [Protein]-L-serine <=> UDP + G00154 (R05925, EC 2.4.2.26). Catalysed by protein xylosyltransferase: XYLT1 (136563345), XYLT2 (136566512).
2) (Xyl)1 (Ser)1 <=> (Gal)1 (Xyl)1 (Ser)1. UDP-D-galactose + G00154 <=> UDP + G00155 (R05926, EC 2.4.1.133). Catalysed by xylosylprotein 4-beta-galactosyltransferase: B4GALT7 (136562974).
3) (Gal)1 (Xyl)1 (Ser)1 <=> (Gal)2 (Xyl)1 (Ser)1. Reaction R05927.
4) (Gal)2 (Xyl)1 (Ser)1 <=> (Gal)2 (GlcA)1 (Xyl)1 (Ser)1. Reaction R05928.

[Propanoyl-CoA metabolism, propanoyl-CoA => succinyl-CoA (module M00741, partly present)]
1) Propanoyl-CoA <=> (S)-Methylmalonyl-CoA. ATP + Propanoyl-CoA + HCO3- <=> ADP + Orthophosphate + (S)-Methylmalonyl-CoA (R01859, EC 6.4.1.3). Catalysed by propionyl-CoA carboxylase alpha subunit: PCCA (136553534); propionyl-CoA carboxylase beta subunit: PCCB (136560761).
2) (S)-Methylmalonyl-CoA <=> (R)-Methylmalonyl-CoA. Reaction R02765.
3) (R)-Methylmalonyl-CoA <=> Succinyl-CoA (R00833, EC 5.4.99.2). Catalysed by methylmalonyl-CoA mutase: MMUT (136555067).

[Galactose degradation, Leloir pathway, galactose => alpha-D-glucose-1P (module M00632, partly present)]
1) D-Galactose <=> alpha-D-Galactose (R10619, EC 5.1.3.3). Catalysed by aldose 1-epimerase: GALM (136554440).
2) alpha-D-Galactose <=> alpha-D-Galactose 1-phosphate. Reaction R01092.
3) alpha-D-Galactose 1-phosphate + UDP-glucose <=> UDP-alpha-D-galactose + D-Glucose 1-phosphate. Reaction R00955.
4) UDP-alpha-D-galactose <=> UDP-glucose. UDP-glucose <=> UDP-alpha-D-galactose (R00291, EC 5.1.3.2). Catalysed by UDP-glucose 4-epimerase: GALE (136565892).

[Sulfoglycolipids biosynthesis, ceramide/1-alkyl-2-acylglycerol => sulfatide/seminolipid (module M00067, partly present)]
1) N-Acylsphingosine <=> Galactosylceramide. Reaction R01500.
2) Galactosylceramide <=> Sulfatide. 3'-Phosphoadenylyl sulfate + Galactosylceramide <=> Adenosine 3',5'-bisphosphate + Sulfatide (R04017, EC 2.8.2.11). Catalysed by galactosylceramide sulfotransferase: GAL3ST1 (136564452).
3) New starting compound: 1-Alkyl-2-acylglycerol <=> Galactosyl-1-alkyl-2-acylglycerol. Reaction R10804.
